Vitamin B6 metabolism in Bacillus pumilus ATCC 7061
Subsystem of AGORA 1.03 Bacillus pumilus ATCC 7061, a genome-scale metabolic model of Bacillus pumilus ATCC 7061. It holds 8 reactions and 8 genes.

1. Erythrose 4-phosphate dehydrogenase (E4PD), EC 1.2.1.72
   D-Erythrose 4-phosphate + H2O + NAD+ <-> 4-Phospho-D-erythronate + 2 H+ + NADH  (cytosol)
   Genes: 536229.4.peg.1474

2. Erythronate 4-phosphate (4per) dehydrogenase (PERD), EC 1.1.1.290
   4-Phospho-D-erythronate + NAD+ <-> H+ + NADH + 2-Oxo-3-hydroxy-4-phosphobutanoate  (cytosol)
   Genes: 536229.4.peg.2730

3. O-Phospho-4-hydroxy-L-threonine:2-oxoglutarate aminotransferase (OHPBAT), EC 2.6.1.52
   L-glutamate(1-) + 2-Oxo-3-hydroxy-4-phosphobutanoate <-> 2-Oxoglutarate + O-Phospho-4-hydroxy-L-threonine  (cytosol)
   Genes: 536229.4.peg.884

4. 4-Hydroxy-L-threonine synthase (4HTHRS), EC 4.2.3, 4.2.3.1
   H2O + O-Phospho-4-hydroxy-L-threonine -> 4-Hydroxy-L-threonine + phosphate  (cytosol)
   Genes: g.2139.peg.178 or g.2139.peg.3232

5. Pyridoxine biosynthesis glutamine amidotransferase (PLPS)
   Glyceraldehyde 3-phosphate + L-glutamine + D-ribulose 5-phosphate(2-) -> L-glutamate(1-) + 3 H2O + H+ + phosphate + Pyridoxal 5-phosphate  (cytosol)
   Genes: 536229.4.peg.3998

6. Pyridoxamine Kinase (PYDAMK), EC 2.7.1.35
   ATP + Pyridoxamine -> ADP + H+ + Pyridoxamine 5-phosphate  (cytosol)
   Genes: g.2139.peg.653 or g.2139.peg.9

7. Pyridoxal Kinase (PYDXK), EC 2.7.1.35
   ATP + Pyridoxal -> ADP + H+ + Pyridoxal 5-phosphate  (cytosol)
   Genes: g.2139.peg.653 or g.2139.peg.9

8. Pyridoxine Kinase (PYDXNK), EC 2.7.1.35
   ATP + Pyridoxine -> ADP + H+ + Pyridoxine 5-phosphate  (cytosol)
   Genes: g.2139.peg.9 or g.2139.peg.653